Biotin metabolism in Veillonella sp oral taxon 780 str F0422
Subsystem of AGORA2 Veillonella sp oral taxon 780 str F0422, a genome-scale metabolic model of Veillonella sp oral taxon 780 str F0422, version 2.01. It holds 5 reactions and 5 genes.

- L-alanine + H+ + Pimeloyl-CoA ⇌ 8-Amino-7-oxononanoate + CO2 + CoA in the cytosol. 8-amino-7-oxononanoate synthase (EC 2.3.1.47), encoded by HMPREF9200_RS02280.
- 8-Amino-7-oxononanoate + S-Adenosyl-L-methionine ⇌ S-Adenosyl-4-methylthio-2-oxobutanoate + 7,8-Diaminononanoate in the cytosol. adenosylmethionine-8-amino-7-oxononanoate transaminase (EC 2.6.1.62), encoded by HMPREF9200_RS07395.
- ATP + CO2 + 7,8-Diaminononanoate → ADP + Dethiobiotin + 3 H+ + phosphate in the cytosol. dethiobiotin synthase (EC 6.3.3.3), encoded by HMPREF9200_RS07400.
- S-Adenosyl-L-methionine + Dethiobiotin + Sulfur → Biotin + 5-Deoxyadenosine + H+ + L-methionine in the cytosol. Biotin synthase (EC 2.8.1.6), encoded by HMPREF9200_RS06350.
- Holocarboxylase (biotin covalent bound to Lys residue of apoC) + ATP + Bicarbonate → ADP + Carboxybiotin-carboxyl-carrier protein + H+ + phosphate in the cytosol. biotin-carboxyl-carrier-protein:carbon-dioxide ligase (ADP-forming), encoded by unknown genes and HMPREF9200_RS01690 and unknown gene.